Arginine and proline metabolism in Mycobacterium avium subsp avium Env 77
Subsystem of EMBL GEMs Mycobacterium avium subsp avium Env 77, a genome-scale metabolic model of Mycobacterium avium subsp avium Env 77. It holds 22 reactions and 21 genes.
The model file names no subsystems; reactions are grouped by the subsystem or pathway that their identifiers have in BiGG, VMH, KEGG or MetaCyc, so a group may be only a fragment of its pathway.

1. Acetylornithine deacetylase, EC 3.5.1.16
   N2-Acetyl-L-ornithine + H2O → Acetate + Ornithine  (cytosol)
   Genes: WP_019735526.1

2. Ornithine carbamoyltransferase, EC 2.1.3.3
   Carbamoyl phosphate + Ornithine ⇌ L-Citrulline + H+ + Phosphate  (cytosol)
   Genes: WP_019735762.1

3. Argininosuccinate synthase, EC 6.3.4.5
   L-Aspartate + ATP + L-Citrulline → AMP + N(omega)-(L-Arginino)succinate + H+ + Diphosphate  (cytosol)
   Genes: WP_019735764.1

4. Argininosuccinate lyase, EC 4.3.2.1
   N(omega)-(L-Arginino)succinate ⇌ L-Arginine + Fumarate  (cytosol)
   Genes: WP_029248928.1

5. Arginine decarboxylase, EC 4.1.1.19
   L-Arginine + H+ → Agmatine + CO2  (cytosol)
   Genes: WP_019736239.1 or WP_019738943.1

6. Acetylornithine transaminase, EC 2.6.1.11
   N2-Acetyl-L-ornithine + 2-Oxoglutarate ⇌ N-Acetyl-L-glutamate 5-semialdehyde + L-Glutamate  (cytosol)
   Genes: WP_019735761.1

7. N-acetyl-g-glutamyl-phosphate reductase, EC 1.2.1.38
   N-Acetyl-L-glutamate 5-semialdehyde + NADP+ + Phosphate ⇌ N-Acetyl-L-glutamyl 5-phosphate + H+ + NADPH  (cytosol)
   Genes: WP_029248926.1

8. N-acetylornithine deacetylase
   N-Acetyl-L-glutamate 5-semialdehyde + H2O → Acetate + L-Glutamate 5-semialdehyde  (cytosol)
   Genes: WP_019735526.1

9. L-glutamate 5-semialdehyde dehydratase (spontaneous)
   L-Glutamate 5-semialdehyde → 1-Pyrroline-5-carboxylate + H+ + H2O  (cytosol)
   Genes: none (spontaneous)

10. Pyrroline-5-carboxylate reductase, EC 1.5.1.2
   1-Pyrroline-5-carboxylate + 2 H+ + NADPH → NADP+ + L-Proline  (cytosol)
   Genes: WP_019736747.1

11. Pyrroline-5-carboxylate reductase(nadh), EC 1.5.99.8
   1-Pyrroline-5-carboxylate + 2 H+ + NADH → NAD+ + L-Proline  (cytosol)
   Genes: WP_019736747.1

12. N-acetylglutamate synthase, EC 2.3.1.1
   Acetyl-CoA + L-Glutamate → N-Acetyl-L-glutamate + CoA + H+  (cytosol)
   Genes: WP_019735759.1 or WP_019736784.1

13. Acetylglutamate kinase, EC 2.7.2.8
   N-Acetyl-L-glutamate + ATP → N-Acetyl-L-glutamyl 5-phosphate + ADP  (cytosol)
   Genes: WP_019735760.1

14. Glutamate 5-kinase, EC 2.7.2.11
   ATP + L-Glutamate → ADP + L-Glutamate 5-phosphate  (cytosol)
   Genes: WP_019738399.1

15. Glutamate-5-semialdehyde dehydrogenase, EC 1.2.1.41
   L-Glutamate 5-phosphate + H+ + NADPH → L-Glutamate 5-semialdehyde + NADP+ + Phosphate  (cytosol)
   Genes: WP_019738280.1

16. Glutamate 5 semialdehyde dehydrogenase, EC 1.2.1.41
   L-Glutamate 5-phosphate + H+ + NADH → L-Glutamate 5-semialdehyde + NAD+ + Phosphate  (cytosol)
   Genes: WP_019738280.1

17. Carbamoyl-phosphate synthase (glutamine-hydrolysing), EC 6.3.5.5
   2 ATP + L-Glutamine + H2O + Bicarbonate → 2 ADP + Carbamoyl phosphate + L-Glutamate + 2 H+ + Phosphate  (cytosol)
   Genes: WP_019735163.1 or WP_019735164.1

18. Putrescine Transaminase, EC 2.6.1.82
   2-Oxoglutarate + Putrescine → 4-Aminobutanal + L-Glutamate  (cytosol)

19. Aminobutyraldehyde dehydrogenase, EC 1.2.1.3
   4-Aminobutanal + H2O + NAD+ → 4-Aminobutanoate + 2 H+ + NADH  (cytosol)
   Genes: WP_019735822.1

20. 4-aminobutyrate transaminase, EC 2.6.1.19
   4-Aminobutanoate + 2-Oxoglutarate → L-Glutamate + Succinic semialdehyde  (cytosol)
   Genes: WP_029248675.1

21. Succinate-semialdehyde dehydrogenase (NAD), EC 1.2.1.24
   H2O + NAD+ + Succinic semialdehyde → 2 H+ + NADH + Succinate  (cytosol)
   Genes: WP_019735987.1 and WP_085990196.1

22. Succinate-semialdehyde dehydrogenase (NADP), EC 1.2.1.79
   H2O + NADP+ + Succinic semialdehyde → 2 H+ + NADPH + Succinate  (cytosol)
   Genes: WP_019735987.1 or WP_029249553.1 or WP_085990196.1 or (WP_019735987.1 and WP_085990196.1)

Genes: WP_029248675.1, WP_019735822.1, WP_019735760.1, WP_019735759.1, WP_019736784.1, WP_019735526.1, WP_019735761.1, WP_029248926.1, WP_019736239.1, WP_019738943.1, WP_029248928.1, WP_019735764.1, WP_019735163.1, WP_019735164.1, WP_019738280.1, WP_019738399.1, WP_019735762.1, WP_019736747.1, WP_019735987.1, WP_085990196.1, WP_029249553.1